A KEGG organism pathway
Organism: Aeromonas veronii B565 (Prokaryotes > Bacteria > other Gammaproteobacteria > Aeromonas) (part 7 of 9)
The steps and any description are KEGG's general ones. This genome's genes are matched to them by orthology.

Further reactions
(S)-Methylmalonate semialdehyde <=> L-3-Aminoisobutanoate. L-3-Aminoisobutanoate + 2-Oxoglutarate <=> (S)-Methylmalonate semialdehyde + L-Glutamate (R04188, EC 2.6.1.22). Catalysed by 4-aminobutyrate aminotransferase / (S)-3-amino-2-methylpropionate transaminase / 5-aminovalerate transaminase: B565_2860.
2-Methylpropanoyl-CoA <=> [Dihydrolipoyllysine-residue (2-methylpropanoyl)transferase] S-(2-methylpropanoyl)dihydrolipoyllysine. 2-Methylpropanoyl-CoA + Enzyme N6-(dihydrolipoyl)lysine <=> CoA + [Dihydrolipoyllysine-residue (2-methylpropanoyl)transferase] S-(2-methylpropanoyl)dihydrolipoyllysine (R02662, EC 2.3.1.168). Catalysed by 2-oxoisovalerate dehydrogenase E2 component (dihydrolipoyl transacylase): B565_2629.
D-Phenylalanine <=> Phenylpyruvate. D-Phenylalanine + H2O + Quinone <=> Phenylpyruvate + Ammonia + Hydroquinone (R01374, EC 1.4.5.1). Catalysed by D-amino-acid dehydrogenase: B565_2096.
Phenylpyruvate <=> 2-Hydroxyphenylacetate. Phenylpyruvate + Oxygen <=> 2-Hydroxyphenylacetate + CO2 (R01372, EC 1.13.11.27). Catalysed by 4-hydroxyphenylpyruvate dioxygenase: B565_1518.
2-Phenylacetamide <=> Phenylacetic acid. 2-Phenylacetamide + H2O <=> Phenylacetic acid + Ammonia (R02540, EC 3.5.1.4). Catalysed by amidase: B565_0730.
L-Phenylalanine <=> N-Acetyl-L-phenylalanine. Acetyl-CoA + L-Phenylalanine <=> CoA + N-Acetyl-L-phenylalanine (R00693, EC 2.3.1.53). Catalysed by L-phenylalanine/L-methionine N-acetyltransferase: B565_0255.
L-Phenylalanine <=> 2-Phenylacetamide. L-Phenylalanine + Oxygen <=> 2-Phenylacetamide + CO2 (R00698, EC 1.11.1.21). Catalysed by catalase-peroxidase: B565_0243.
L-Phenylalanine <=> L-Tyrosine. Tetrahydrobiopterin + L-Phenylalanine + Oxygen <=> Dihydrobiopterin + L-Tyrosine + H2O (R01795, EC 1.14.16.1). Catalysed by phenylalanine-4-hydroxylase: B565_1620.
Mandelonitrile <=> Prunasin. Prunasin + H2O <=> Mandelonitrile + D-Glucose (R02558, EC 3.2.1.21). Catalysed by beta-glucosidase: B565_1488.
Prunasin <=> Amygdalin. Prunasin + D-Glucose <=> Amygdalin + H2O (R02985, EC 3.2.1.21). Catalysed by beta-glucosidase: B565_1488.
Quercetin <=> Isoquercitrin. Isoquercitrin + H2O <=> Quercetin + beta-D-Glucose (R13065, EC 3.2.1.21). Catalysed by beta-glucosidase: B565_1488.
4-Coumaryl alcohol <=> p-Hydroxyphenyl lignin (R04007, EC 1.11.1.21). Catalysed by catalase-peroxidase: B565_0243.
Coniferyl alcohol <=> Guaiacyl lignin (R02596, EC 1.11.1.21). Catalysed by catalase-peroxidase: B565_0243.
Sinapyl alcohol <=> Syringyl lignin (R03919, EC 1.11.1.21). Catalysed by catalase-peroxidase: B565_0243.
Itaconate <=> Itaconyl-CoA. ATP + Itaconate + CoA <=> ADP + Orthophosphate + Itaconyl-CoA (R02404, EC 6.2.1.5). Catalysed by succinyl-CoA synthetase alpha subunit: B565_1678; succinyl-CoA synthetase beta subunit: B565_1677.
Glycerone phosphate <=> Methylglyoxal. Glycerone phosphate <=> Methylglyoxal + Orthophosphate (R01016, EC 4.2.3.3). Catalysed by methylglyoxal synthase: B565_0465.
GTP <=> GMP. GTP + H2O <=> GMP + Diphosphate (R00426, EC 3.6.1.9). Catalysed by nucleoside triphosphate diphosphatase: B565_0688.
GTP <=> Guanosine 3'-diphosphate 5'-triphosphate. ATP + GTP <=> AMP + Guanosine 3'-diphosphate 5'-triphosphate (R00429, EC 2.7.6.5). Catalysed by GTP pyrophosphokinase: B565_0687; GTP diphosphokinase / guanosine-3',5'-bis(diphosphate) 3'-diphosphatase: B565_0027.
Guanosine 3'-diphosphate 5'-triphosphate <=> Guanosine 3',5'-bis(diphosphate). Guanosine 3'-diphosphate 5'-triphosphate + H2O <=> Guanosine 3',5'-bis(diphosphate) + Orthophosphate (R03409, EC 3.6.1.11, 3.6.1.40). Catalysed by exopolyphosphatase / guanosine-5'-triphosphate,3'-diphosphate pyrophosphatase: B565_2594, B565_3970.
Guanosine 3',5'-bis(diphosphate) <=> GDP. Guanosine 3',5'-bis(diphosphate) + H2O <=> GDP + Diphosphate (R00336, EC 3.1.7.2). Catalysed by GTP diphosphokinase / guanosine-3',5'-bis(diphosphate) 3'-diphosphatase: B565_0027.
GDP <=> GTP. GTP + Pyruvate <=> GDP + Phosphoenolpyruvate (R00430, EC 2.7.1.40). Catalysed by pyruvate kinase: B565_1094, B565_2872.
GTP <=> 3',5'-Cyclic GMP. GTP <=> 3',5'-Cyclic GMP + Diphosphate (R00434, EC 4.6.1.1). Catalysed by adenylate cyclase, class 1: B565_0279.
GMP <=> Guanosine. ATP + Guanosine <=> ADP + GMP (R01228, EC 2.7.1.73). Catalysed by inosine kinase: B565_2267.
Guanine <=> GMP. GMP + Diphosphate <=> Guanine + 5-Phospho-alpha-D-ribose 1-diphosphate (R01229, EC 2.4.2.22, 2.4.2.8). Catalysed by hypoxanthine phosphoribosyltransferase: B565_0674; xanthine phosphoribosyltransferase: B565_3291.
Xanthine <=> Xanthosine 5'-phosphate. Xanthosine 5'-phosphate + Diphosphate <=> Xanthine + 5-Phospho-alpha-D-ribose 1-diphosphate (R02142, EC 2.4.2.22, 2.4.2.8). Catalysed by hypoxanthine phosphoribosyltransferase: B565_0674; xanthine phosphoribosyltransferase: B565_3291.
Xanthosine 5'-phosphate <=> Xanthosine. Xanthosine 5'-phosphate + H2O <=> Xanthosine + Orthophosphate (R02719, EC 3.1.3.5). Catalysed by 5'-nucleotidase: B565_0997, B565_1736; 5'-nucleotidase: B565_1545; 5'/3'-nucleotidase: B565_0721; 5'-nucleotidase / UDP-sugar diphosphatase: B565_3205.
Xanthosine <=> Xanthine. Xanthosine + Orthophosphate <=> Xanthine + alpha-D-Ribose 1-phosphate (R02297, EC 2.4.2.1). Catalysed by purine-nucleoside phosphorylase: B565_3450; purine/pyrimidine-nucleoside phosphorylase: B565_1831.
dGTP <=> dGMP. dGTP + H2O <=> dGMP + Diphosphate (R01855, EC 3.6.1.-). Catalysed by XTP/dITP diphosphohydrolase: B565_3408.
dGTP <=> Deoxyguanosine. dGTP + H2O <=> Deoxyguanosine + Triphosphate (R01856, EC 3.1.5.1). Catalysed by dGTPase: B565_3331.
Deoxyguanosine <=> dGMP. dGMP + H2O <=> Deoxyguanosine + Orthophosphate (R01968, EC 3.1.3.5, 3.1.3.89). Catalysed by 5'-nucleotidase: B565_0997, B565_1736; 5'-nucleotidase: B565_1545; 5'/3'-nucleotidase: B565_0721; 5'-deoxynucleotidase: B565_2221; 5'-nucleotidase / UDP-sugar diphosphatase: B565_3205.
Deoxyguanosine <=> Guanine. Deoxyguanosine + Orthophosphate <=> Guanine + 2-Deoxy-D-ribose 1-phosphate (R01969, EC 2.4.2.1). Catalysed by purine-nucleoside phosphorylase: B565_3450.
GTP <=> dGTP. GTP + Formate <=> dGTP + CO2 + H2O (R11633, EC 1.1.98.6). Catalysed by ribonucleoside-triphosphate reductase (formate): B565_2975.
Dihydrofolate <=> Folate. Dihydrofolate + NAD+ <=> Folate + NADH + H+ (R02235, EC 1.5.1.3). Catalysed by dihydrofolate reductase: B565_0876.
Folate <=> Tetrahydrofolate. Tetrahydrofolate + 2 NAD+ <=> Folate + 2 NADH + 2 H+ (R00937, EC 1.5.1.3). Catalysed by dihydrofolate reductase: B565_0876.
Tetrahydrofolate <=> 10-Formyltetrahydrofolate. 10-Formyltetrahydrofolate + H2O <=> Formate + Tetrahydrofolate (R00944, EC 3.5.1.10). Catalysed by formyltetrahydrofolate deformylase: B565_1298.
Folinic acid <=> 5,10-Methenyltetrahydrofolate. ATP + Folinic acid + H+ <=> ADP + Orthophosphate + 5,10-Methenyltetrahydrofolate (R02301, EC 6.3.3.2). Catalysed by 5-formyltetrahydrofolate cyclo-ligase: B565_1408.
Tetrahydrofolate <=> 10-Formyltetrahydrofolate. L-Methionyl-tRNA + 10-Formyltetrahydrofolate <=> Tetrahydrofolate + N-Formylmethionyl-tRNA (R03940, EC 2.1.2.9). Catalysed by methionyl-tRNA formyltransferase: B565_3811.
Tetrahydrofolate <=> 5,10-Methenyltetrahydrofolate. 5'-Phosphoribosylglycinamide + 5,10-Methenyltetrahydrofolate + H2O <=> 5'-Phosphoribosyl-N-formylglycinamide + Tetrahydrofolate (R04326, EC 2.1.2.2). Catalysed by phosphoribosylglycinamide formyltransferase 1: B565_2586.
Folate <=> Tetrahydrofolate. Tetrahydrofolate + 2 NADP+ <=> Folate + 2 NADPH + 2 H+ (R00940, EC 1.5.1.3). Catalysed by dihydrofolate reductase: B565_0876.
Dihydrofolate <=> Folate. Dihydrofolate + NADP+ <=> Folate + NADPH + H+ (R02236, EC 1.5.1.3). Catalysed by dihydrofolate reductase: B565_0876.
L-Methionine <=> Methanethiol. O-Acetyl-L-homoserine + Methanethiol <=> L-Methionine + Acetate (R00651, EC 2.5.1.49). Catalysed by O-acetylhomoserine (thiol)-lyase: B565_0240.
Thiosulfate <=> Sulfite. Thiosulfate + Cyanide ion <=> Sulfite + Thiocyanate (R01931, EC 2.8.1.1). Catalysed by thiosulfate sulfurtransferase: B565_3959.
P1,P4-Bis(5'-adenosyl)tetraphosphate <=> ADP. P1,P4-Bis(5'-adenosyl)tetraphosphate + H2O <=> 2 ADP (R00125, EC 3.6.1.41). Catalysed by bis(5'-nucleosyl)-tetraphosphatase (symmetrical): B565_3301.
AMP <=> Adenine. AMP + H2O <=> Adenine + D-Ribose 5-phosphate (R00182, EC 3.2.2.4). Catalysed by pyrimidine/purine-5'-nucleotide nucleosidase: B565_3075.
Adenosine <=> Adenine. Adenosine + Orthophosphate <=> Adenine + alpha-D-Ribose 1-phosphate (R01561, EC 2.4.2.1). Catalysed by purine-nucleoside phosphorylase: B565_3450; purine-nucleoside/S-methyl-5'-thioadenosine phosphorylase / adenosine deaminase: B565_3767; purine/pyrimidine-nucleoside phosphorylase: B565_1831.
AMP <=> Adenine. AMP + Diphosphate <=> Adenine + 5-Phospho-alpha-D-ribose 1-diphosphate (R00190, EC 2.4.2.7). Catalysed by adenine phosphoribosyltransferase: B565_1718.
ATP <=> AMP. ATP + H2O <=> AMP + Diphosphate (R00087, EC 3.6.1.9). Catalysed by nucleoside triphosphate diphosphatase: B565_0688.
ATP <=> 3',5'-Cyclic AMP. ATP <=> 3',5'-Cyclic AMP + Diphosphate (R00089, EC 4.6.1.1). Catalysed by adenylate cyclase, class 1: B565_0279.
3',5'-Cyclic AMP <=> AMP. 3',5'-Cyclic AMP + H2O <=> AMP (R00191, EC 3.1.4.53). Catalysed by 3',5'-cyclic-AMP phosphodiesterase: B565_0510.
dATP <=> dADP. dATP + Pyruvate <=> dADP + Phosphoenolpyruvate (R01138, EC 2.7.1.40). Catalysed by pyruvate kinase: B565_1094, B565_2872.
dADP <=> dAMP. ATP + dAMP <=> ADP + dADP (R01547, EC 2.7.4.3). Catalysed by adenylate kinase: B565_2270.
dAMP <=> Deoxyadenosine. dAMP + H2O <=> Deoxyadenosine + Orthophosphate (R02088, EC 3.1.3.5, 3.1.3.89). Catalysed by 5'-nucleotidase: B565_0997, B565_1736; 5'-nucleotidase: B565_1545; 5'/3'-nucleotidase: B565_0721; 5'-deoxynucleotidase: B565_2221; 5'-nucleotidase / UDP-sugar diphosphatase: B565_3205.
Deoxyadenosine <=> Deoxyinosine. Deoxyadenosine + H2O <=> Deoxyinosine + Ammonia (R02556, EC 3.5.4.4). Catalysed by adenosine deaminase: B565_3820.
Deoxyadenosine <=> Adenine. Deoxyadenosine + Orthophosphate <=> Adenine + 2-Deoxy-D-ribose 1-phosphate (R02557, EC 2.4.2.1). Catalysed by purine-nucleoside phosphorylase: B565_3450.
ATP <=> dATP. ATP + Formate <=> dATP + CO2 + H2O (R11634, EC 1.1.98.6). Catalysed by ribonucleoside-triphosphate reductase (formate): B565_2975.
Sulfite <=> Hydrogen sulfide. Sulfite + 3 NADH + 3 H+ <=> Hydrogen sulfide + 3 NAD+ + 3 H2O (R10146). Catalysed by anaerobic sulfite reductase subunit C: B565_1569; anaerobic sulfite reductase subunit A: B565_1571; anaerobic sulfite reductase subunit B: B565_1570.
Hydrogen sulfide <=> Sulfur. Hydrogen sulfide + NAD+ <=> Sulfur + NADH + H+ (R10419, EC 1.8.1.18). Catalysed by CoA-dependent NAD(P)H sulfur oxidoreductase: B565_3770.
Hydrogen sulfide <=> Sulfur. Hydrogen sulfide + NADP+ <=> Sulfur + NADPH + H+ (R10438, EC 1.8.1.18). Catalysed by CoA-dependent NAD(P)H sulfur oxidoreductase: B565_3770.
L-Methionine <=> Methanethiol. L-Methionine + H2O <=> Methanethiol + Ammonia + 2-Oxobutanoate (R00654, EC 4.4.1.11). Catalysed by methionine-gamma-lyase: B565_1630.
L-Methionine <=> L-Methionine S-oxide. L-Methionine + Thioredoxin disulfide + H2O <=> L-Methionine S-oxide + Thioredoxin (R02025, EC 1.8.4.14). Catalysed by L-methionine (R)-S-oxide reductase: B565_1953.
Cob(I)yrinate a,c diamide <=> Adenosyl cobyrinate a,c diamide. Cob(I)yrinate a,c diamide + ATP <=> Adenosyl cobyrinate a,c diamide + Triphosphate (R05220, EC 2.5.1.17). Catalysed by cob(I)alamin adenosyltransferase: B565_0119, B565_2300.
1-(5'-Phosphoribosyl)-5-amino-4-imidazolecarboxamide <=> 5-Amino-4-imidazolecarboxyamide. 1-(5'-Phosphoribosyl)-5-amino-4-imidazolecarboxamide + Diphosphate <=> 5-Amino-4-imidazolecarboxyamide + 5-Phospho-alpha-D-ribose 1-diphosphate (R04378, EC 2.4.2.7). Catalysed by adenine phosphoribosyltransferase: B565_1718.
IMP <=> Inosine. ATP + Inosine <=> ADP + IMP (R01131, EC 2.7.1.73). Catalysed by inosine kinase: B565_2267.
Hypoxanthine <=> Adenine. Adenine + H2O <=> Hypoxanthine + Ammonia (R01244, EC 3.5.4.2). Catalysed by adenine deaminase: B565_1546.
Hypoxanthine <=> Deoxyinosine. Deoxyinosine + Orthophosphate <=> Hypoxanthine + 2-Deoxy-D-ribose 1-phosphate (R02748, EC 2.4.2.1). Catalysed by purine-nucleoside phosphorylase: B565_3450.
IMP <=> Hypoxanthine. IMP + Diphosphate <=> Hypoxanthine + 5-Phospho-alpha-D-ribose 1-diphosphate (R01132, EC 2.4.2.8). Catalysed by hypoxanthine phosphoribosyltransferase: B565_0674.
IMP <=> GMP. IMP + Ammonia + NADP+ <=> GMP + NADPH + H+ (R01134, EC 1.7.1.7). Catalysed by GMP reductase: B565_0930.
Dimethylallyl diphosphate <=> tRNA containing 6-isopentenyladenosine. Dimethylallyl diphosphate + tRNA adenine <=> Diphosphate + tRNA containing 6-isopentenyladenosine (R01122, EC 2.5.1.75). Catalysed by tRNA dimethylallyltransferase: B565_3314.
3-Methyl-2-oxobutanoic acid <=> L-Valine. L-Valine + Pyruvate <=> 3-Methyl-2-oxobutanoic acid + L-Alanine (R01215, EC 2.6.1.66). Catalysed by valine--pyruvate aminotransferase: B565_0009; alanine-synthesizing transaminase: B565_1290.
3-Methyl-2-oxobutanoic acid <=> [Dihydrolipoyllysine-residue (2-methylpropanoyl)transferase] S-(2-methylpropanoyl)dihydrolipoyllysine. 3-Methyl-2-oxobutanoic acid + Enzyme N6-(lipoyl)lysine <=> [Dihydrolipoyllysine-residue (2-methylpropanoyl)transferase] S-(2-methylpropanoyl)dihydrolipoyllysine + CO2 (R01701, EC 1.2.4.4). Catalysed by 2-oxoisovalerate dehydrogenase E1 component subunit alpha: B565_2631; 2-oxoisovalerate dehydrogenase E1 component subunit beta: B565_2630.
2-Oxobutanoate <=> Propanoyl-CoA. 2-Oxobutanoate + CoA <=> Propanoyl-CoA + Formate (R06987, EC 2.3.1.54). Catalysed by formate C-acetyltransferase: B565_1142, B565_1647.
2-Oxobutanoate <=> 2-(alpha-Hydroxypropyl)thiamine diphosphate. 2-Oxobutanoate + Thiamin diphosphate <=> 2-(alpha-Hydroxypropyl)thiamine diphosphate + CO2 (R10996, EC 1.2.4.4). Catalysed by 2-oxoisovalerate dehydrogenase E1 component subunit alpha: B565_2631; 2-oxoisovalerate dehydrogenase E1 component subunit beta: B565_2630.
2-(alpha-Hydroxypropyl)thiamine diphosphate <=> Enzyme N6-(S-propyldihydrolipoyl)lysine. 2-(alpha-Hydroxypropyl)thiamine diphosphate + Enzyme N6-(lipoyl)lysine <=> Enzyme N6-(S-propyldihydrolipoyl)lysine + Thiamin diphosphate (R10997, EC 1.2.4.4). Catalysed by 2-oxoisovalerate dehydrogenase E1 component subunit alpha: B565_2631; 2-oxoisovalerate dehydrogenase E1 component subunit beta: B565_2630.
(S)-3-Methyl-2-oxopentanoic acid <=> [Dihydrolipoyllysine-residue (2-methylpropanoyl)transferase] S-(2-methylbutanoyl)dihydrolipoyllysine. (S)-3-Methyl-2-oxopentanoic acid + Enzyme N6-(lipoyl)lysine <=> [Dihydrolipoyllysine-residue (2-methylpropanoyl)transferase] S-(2-methylbutanoyl)dihydrolipoyllysine + CO2 (R04225, EC 1.2.4.4). Catalysed by 2-oxoisovalerate dehydrogenase E1 component subunit alpha: B565_2631; 2-oxoisovalerate dehydrogenase E1 component subunit beta: B565_2630.
(S)-2-Methylbutanoyl-CoA <=> [Dihydrolipoyllysine-residue (2-methylpropanoyl)transferase] S-(2-methylbutanoyl)dihydrolipoyllysine. (S)-2-Methylbutanoyl-CoA + Enzyme N6-(dihydrolipoyl)lysine <=> CoA + [Dihydrolipoyllysine-residue (2-methylpropanoyl)transferase] S-(2-methylbutanoyl)dihydrolipoyllysine (R03174, EC 2.3.1.168). Catalysed by 2-oxoisovalerate dehydrogenase E2 component (dihydrolipoyl transacylase): B565_2629.
D-Fructose <=> D-Fructose 6-phosphate. ATP + D-Fructose <=> ADP + D-Fructose 6-phosphate (R00760, EC 2.7.1.4). Catalysed by fructokinase: B565_0758, B565_2760.
D-Fructose 1-phosphate <=> Glycerone phosphate. D-Fructose 1-phosphate <=> Glycerone phosphate + D-Glyceraldehyde (R02568, EC 4.1.2.13). Catalysed by fructose-bisphosphate aldolase, class II: B565_0761.
D-Fructose 1-phosphate <=> D-Fructose 1,6-bisphosphate. ATP + D-Fructose 1-phosphate <=> ADP + D-Fructose 1,6-bisphosphate (R13203, EC 2.7.1.56). Catalysed by 1-phosphofructokinase: B565_2009.
D-Mannose <=> D-Mannose 6-phosphate. Protein N(pi)-phospho-L-histidine + D-Mannose <=> Protein histidine + D-Mannose 6-phosphate (R02630, EC 2.7.1.191). Catalysed by mannose PTS system EIIC component: B565_2118; mannose PTS system EIID component: B565_2117.
D-Fructose <=> D-Fructose 1-phosphate. Protein N(pi)-phospho-L-histidine + D-Fructose <=> Protein histidine + D-Fructose 1-phosphate (R03232, EC 2.7.1.202). Catalysed by fructose PTS system EIIB component: B565_1162; fructose PTS system EIIBC or EIIC component: B565_2008.
alpha-D-Glucose <=> beta-D-Glucose (R01602, EC 5.1.3.3). Catalysed by aldose 1-epimerase: B565_0106.
beta-D-Glucose <=> beta-D-Glucose 6-phosphate. ATP + beta-D-Glucose <=> ADP + beta-D-Glucose 6-phosphate (R01600, EC 2.7.1.2). Catalysed by glucokinase: B565_1092.
beta-D-Glucose <=> beta-D-Glucose 6-phosphate. Polyphosphate + beta-D-Glucose <=> Polyphosphate + beta-D-Glucose 6-phosphate (R02187, EC 2.7.1.63). Catalysed by polyphosphate glucokinase: B565_3321.
alpha-D-Glucose 6-phosphate <=> alpha-D-Glucose. Protein N(pi)-phospho-L-histidine + D-Glucose <=> Protein histidine + alpha-D-Glucose 6-phosphate (R02738, EC 2.7.1.199). Catalysed by sugar PTS system EIIA component: B565_2879; glucose PTS system EIICB or EIICBA component: B565_3060; maltose/glucose PTS system EIICB component: B565_1178.
CTP <=> CMP. CTP + H2O <=> CMP + Diphosphate (R00515, EC 3.6.1.9, 3.6.1.-). Catalysed by nucleoside triphosphate diphosphatase: B565_0688; nucleoside triphosphate pyrophosphatase: B565_3650.
CMP <=> Cytosine. CMP + H2O <=> Cytosine + D-Ribose 5-phosphate (R00510, EC 3.2.2.10). Catalysed by pyrimidine/purine-5'-nucleotide nucleosidase: B565_3075.
CMP <=> Cytidine. CMP + H2O <=> Cytidine + Orthophosphate (R00511, EC 3.1.3.5, 3.1.3.-). Catalysed by 5'-nucleotidase: B565_0997, B565_1736; 5'-nucleotidase: B565_1545; 5'/3'-nucleotidase: B565_0721; pyrimidine 5'-nucleotidase: B565_1713; 5'-nucleotidase / UDP-sugar diphosphatase: B565_3205.
Cytidine <=> Uridine. Cytidine + H2O <=> Uridine + Ammonia (R01878, EC 3.5.4.5). Catalysed by cytidine deaminase: B565_2092.
Uridine <=> Uracil. Uridine + H2O <=> Uracil + D-Ribose (R01080, EC 3.2.2.3, 3.2.2.8). Catalysed by pyrimidine-specific ribonucleoside hydrolase: B565_2719.
Uracil <=> Cytosine. Cytosine + H2O <=> Uracil + Ammonia (R00974, EC 3.5.4.1). Catalysed by cytosine/creatinine deaminase: B565_3987.
Uracil <=> Pseudouridine 5'-phosphate. Uracil + D-Ribose 5-phosphate <=> Pseudouridine 5'-phosphate + H2O (R01055, EC 4.2.1.70). Catalysed by pseudouridylate synthase: B565_0809.
Cytidine <=> Cytosine. Cytidine + H2O <=> Cytosine + D-Ribose (R02137, EC 3.2.2.8). Catalysed by pyrimidine-specific ribonucleoside hydrolase: B565_2719.
Cytidine <=> Cytosine. Cytidine + Orthophosphate <=> Cytosine + alpha-D-Ribose 1-phosphate (R02296, EC 2.4.2.2). Catalysed by purine/pyrimidine-nucleoside phosphorylase: B565_1831.
CMP <=> Cytidine. ATP + Cytidine <=> ADP + CMP (R00513, EC 2.7.1.48). Catalysed by uridine kinase: B565_1900.
CMP <=> Cytidine. UTP + Cytidine <=> UDP + CMP (R00516). Catalysed by uridine kinase: B565_1900.
CMP <=> Cytidine. GTP + Cytidine <=> GDP + CMP (R00517, EC 2.7.1.48). Catalysed by uridine kinase: B565_1900.
CMP <=> Cytidine. dATP + Cytidine <=> dADP + CMP (R01548). Catalysed by uridine kinase: B565_1900.
CMP <=> Cytidine. dGTP + Cytidine <=> dGDP + CMP (R02091). Catalysed by uridine kinase: B565_1900.
CMP <=> Cytidine. dCTP + Cytidine <=> dCDP + CMP (R02371). Catalysed by uridine kinase: B565_1900.
CMP <=> Cytidine. dUTP + Cytidine <=> dUDP + CMP (R02372). Catalysed by uridine kinase: B565_1900.
CDP <=> CMP. ATP + CMP <=> ADP + CDP (R00512, EC 2.7.4.25). Catalysed by CMP/dCMP kinase: B565_2311.
dCTP <=> dUTP. dCTP + H2O <=> dUTP + Ammonia (R02325, EC 3.5.4.13). Catalysed by dCTP deaminase: B565_1901.
dUDP <=> dUMP. ATP + dUMP <=> ADP + dUDP (R02098, EC 2.7.4.9). Catalysed by dTMP kinase: B565_1993.
dUTP <=> UTP. UTP + Formate <=> dUTP + CO2 + H2O (R11635, EC 1.1.98.6). Catalysed by ribonucleoside-triphosphate reductase (formate): B565_2975.
CTP <=> dCTP. CTP + Formate <=> dCTP + CO2 + H2O (R11636, EC 1.1.98.6). Catalysed by ribonucleoside-triphosphate reductase (formate): B565_2975.
L-Serine <=> D-Serine (R00589, EC 5.1.1.10). Catalysed by amino-acid racemase: B565_0708; amino-acid racemase: B565_1395.
D-Serine <=> Pyruvate. D-Serine <=> Pyruvate + Ammonia (R00221, EC 4.3.1.18). Catalysed by D-serine dehydratase: B565_1371.
L-Serine <=> Dehydroalanine. L-Serine <=> Dehydroalanine + H2O (R00590, EC 4.3.1.17). Catalysed by L-serine dehydratase: B565_1828, B565_1830.
L-Serine <=> 5,10-Methylenetetrahydromethanopterin. L-Serine + 5,6,7,8-Tetrahydromethanopterin <=> 5,10-Methylenetetrahydromethanopterin + Glycine + H2O (R09099, EC 2.1.2.1). Catalysed by glycine hydroxymethyltransferase: B565_3225.
Chitin <=> N-Acetyl-D-glucosamine. Chitin + H2O <=> N-Acetyl-D-glucosamine + Chitin (R01206, EC 3.2.1.14). Catalysed by chitinase: B565_0850, B565_0852, B565_3976.
N-Acetyl-D-glucosamine <=> N-Acetyl-alpha-D-glucosamine 1-phosphate. N-Acetyl-D-glucosamine + ATP <=> N-Acetyl-alpha-D-glucosamine 1-phosphate + ADP (R08968, EC 2.7.1.162, 2.7.1.-). Catalysed by N-acetylmuramate 1-kinase: B565_3295.
Chitin <=> Chitobiose. Chitin + H2O <=> Chitobiose + Chitin (R02334, EC 3.2.1.14). Catalysed by chitinase: B565_0850, B565_0852, B565_3976.
Chitobiose <=> N-Acetyl-D-glucosamine. Chitobiose + H2O <=> 2 N-Acetyl-D-glucosamine (R00022, EC 3.2.1.52). Catalysed by hexosaminidase: B565_1042, B565_2668.
Uroporphyrinogen I <=> Coproporphyrinogen I. Uroporphyrinogen I <=> Coproporphyrinogen I + 4 CO2 (R04972, EC 4.1.1.37). Catalysed by uroporphyrinogen decarboxylase: B565_0757.
Hydroxyproline <=> L-1-Pyrroline-3-hydroxy-5-carboxylate. Hydroxyproline + NAD+ <=> L-1-Pyrroline-3-hydroxy-5-carboxylate + NADH + H+ (R03291, EC 1.5.1.2). Catalysed by pyrroline-5-carboxylate reductase: B565_3515.
Hydroxyproline <=> L-1-Pyrroline-3-hydroxy-5-carboxylate. Hydroxyproline + NADP+ <=> L-1-Pyrroline-3-hydroxy-5-carboxylate + NADPH + H+ (R03293, EC 1.5.1.2). Catalysed by pyrroline-5-carboxylate reductase: B565_3515.
alpha-D-Ribose 1-phosphate <=> D-Ribose 5-phosphate (R01057, EC 5.4.2.2, 5.4.2.7). Catalysed by phosphoglucomutase: B565_2659; phosphopentomutase: B565_3451.
UMP <=> UTP. UTP + H2O <=> UMP + Diphosphate (R00662, EC 3.6.1.9, 3.6.1.-). Catalysed by nucleoside triphosphate diphosphatase: B565_0688; nucleoside triphosphate pyrophosphatase: B565_3650; UTP pyrophosphatase: B565_1734.
UMP <=> Uridine. UMP + H2O <=> Uridine + Orthophosphate (R00963, EC 3.1.3.5, 3.1.3.-). Catalysed by 5'-nucleotidase: B565_0997, B565_1736; 5'-nucleotidase: B565_1545; 5'/3'-nucleotidase: B565_0721; pyrimidine 5'-nucleotidase: B565_1713; 5'-nucleotidase / UDP-sugar diphosphatase: B565_3205.
UMP <=> Uracil. UMP + Diphosphate <=> Uracil + 5-Phospho-alpha-D-ribose 1-diphosphate (R00966, EC 2.4.2.9). Catalysed by uracil phosphoribosyltransferase: B565_2584.
UMP <=> Uridine. UTP + Uridine <=> UDP + UMP (R00967). Catalysed by uridine kinase: B565_1900.
UMP <=> Uridine. GTP + Uridine <=> GDP + UMP (R00968, EC 2.7.1.48). Catalysed by uridine kinase: B565_1900.
UMP <=> Uridine. ITP + Uridine <=> IDP + UMP (R00970). Catalysed by uridine kinase: B565_1900.
UMP <=> Uridine. dGTP + Uridine <=> dGDP + UMP (R01880). Catalysed by uridine kinase: B565_1900.
UMP <=> Uridine. dTTP + Uridine <=> dTDP + UMP (R02097). Catalysed by uridine kinase: B565_1900.
UMP <=> Uridine. dCTP + Uridine <=> dCDP + UMP (R02327). Catalysed by uridine kinase: B565_1900.
UMP <=> Uridine. dUTP + Uridine <=> dUDP + UMP (R02332). Catalysed by uridine kinase: B565_1900.
UMP <=> Uracil. UMP + H2O <=> Uracil + D-Ribose 5-phosphate (R12955, EC 3.2.2.10). Catalysed by pyrimidine/purine-5'-nucleotide nucleosidase: B565_3075.
Riboflavin <=> FMN. FMN + H2O <=> Riboflavin + Orthophosphate (R00548, EC 3.1.3.102, 3.1.3.2). Catalysed by acid phosphatase (class B): B565_3641; FMN hydrolase / 5-amino-6-(5-phospho-D-ribitylamino)uracil phosphatase: B565_0286.
Thiamin diphosphate <=> Thiamin monophosphate. Thiamin diphosphate + H2O <=> Thiamin monophosphate + Orthophosphate (R00615, EC 3.6.1.-). Catalysed by ribosome biogenesis GTPase / thiamine phosphate phosphatase: B565_3282.
Thiamin diphosphate <=> Thiamin triphosphate. Thiamin diphosphate + ADP <=> Thiamin triphosphate + AMP (R11319, EC 2.7.4.3). Catalysed by adenylate kinase: B565_2270.
Inositol 1-phosphate <=> myo-Inositol. Inositol 1-phosphate + H2O <=> myo-Inositol + Orthophosphate (R01185, EC 3.1.3.25). Catalysed by myo-inositol-1(or 4)-monophosphatase: B565_1469.
Menaquinone <=> Menaquinol. Menaquinone + H+ + NADH <=> Menaquinol + NAD+ (R02964, EC 1.6.5.2). Catalysed by NAD(P)H dehydrogenase (quinone): B565_2515.
2-Polyprenyl-6-methoxyphenol <=> 2-Polyprenyl-6-methoxy-1,4-benzoquinone. 2-Polyprenyl-6-methoxyphenol + Oxygen <=> 2-Polyprenyl-6-methoxy-1,4-benzoquinone + H2O (R08773, EC 1.14.13.-). Catalysed by 2-octaprenyl-6-methoxyphenol hydroxylase: B565_1475.
2-Polyprenyl-6-methoxy-1,4-benzoquinone <=> 2-Polyprenyl-3-methyl-6-methoxy-1,4-benzoquinone. 2-Polyprenyl-6-methoxy-1,4-benzoquinone + S-Adenosyl-L-methionine <=> 2-Polyprenyl-3-methyl-6-methoxy-1,4-benzoquinone + S-Adenosyl-L-homocysteine (R08774). Catalysed by demethylmenaquinone methyltransferase / 2-methoxy-6-polyprenyl-1,4-benzoquinol methylase: B565_3985.
2-Polyprenyl-3-methyl-6-methoxy-1,4-benzoquinone <=> 2-Polyprenyl-3-methyl-5-hydroxy-6-methoxy-1,4-benzoquinone. 2-Polyprenyl-3-methyl-6-methoxy-1,4-benzoquinone + Reduced acceptor + Oxygen <=> 2-Polyprenyl-3-methyl-5-hydroxy-6-methoxy-1,4-benzoquinone + Acceptor + H2O (R08775, EC 1.14.13.-). Catalysed by 3-demethoxyubiquinol 3-hydroxylase: B565_0918.
Links Ubiquinol and Ubiquinone. 2 Ubiquinol + Oxygen + 4 H+ <=> 2 Ubiquinone + 2 H2O + 4 H+ (R11325, EC 7.1.1.7). Catalysed by cytochrome bd ubiquinol oxidase subunit I: B565_0599, B565_2523; cytochrome bd ubiquinol oxidase subunit II: B565_0600, B565_2522.
meso-2,6-Diaminoheptanedioate <=> UDP-N-acetylmuramoyl-L-alanyl-gamma-D-glutamyl-meso-2,6-diaminopimelate. ATP + UDP-N-acetylmuramoyl-L-alanyl-D-glutamate + meso-2,6-Diaminoheptanedioate <=> ADP + Orthophosphate + UDP-N-acetylmuramoyl-L-alanyl-gamma-D-glutamyl-meso-2,6-diaminopimelate (R02788, EC 6.3.2.13). Catalysed by UDP-N-acetylmuramoyl-L-alanyl-D-glutamate--2,6-diaminopimelate ligase: B565_0340.
UDP-N-acetylmuramoyl-L-alanyl-gamma-D-glutamyl-meso-2,6-diaminopimelate <=> UDP-N-acetylmuramoyl-L-alanyl-D-glutamyl-6-carboxy-L-lysyl-D-alanyl-D-alanine. ATP + UDP-N-acetylmuramoyl-L-alanyl-gamma-D-glutamyl-meso-2,6-diaminopimelate + D-Alanyl-D-alanine <=> ADP + Orthophosphate + UDP-N-acetylmuramoyl-L-alanyl-D-glutamyl-6-carboxy-L-lysyl-D-alanyl-D-alanine (R04617, EC 6.3.2.10). Catalysed by UDP-N-acetylmuramoyl-tripeptide--D-alanyl-D-alanine ligase: B565_0341.
UDP-N-acetylmuramoyl-L-alanyl-D-glutamyl-6-carboxy-L-lysyl-D-alanyl-D-alanine <=> Undecaprenyl-diphospho-N-acetylmuramoyl-L-alanyl-D-glutamyl-meso-2,6-diaminopimeloyl-D-alanyl-D-alanine. UDP-N-acetylmuramoyl-L-alanyl-D-glutamyl-6-carboxy-L-lysyl-D-alanyl-D-alanine + di-trans,poly-cis-Undecaprenyl phosphate <=> UMP + Undecaprenyl-diphospho-N-acetylmuramoyl-L-alanyl-D-glutamyl-meso-2,6-diaminopimeloyl-D-alanyl-D-alanine (R05630, EC 2.7.8.13). Catalysed by phospho-N-acetylmuramoyl-pentapeptide-transferase: B565_0342.

Name of this pathway: Metabolic pathways - Aeromonas veronii B565
KEGG pathway avr01100
